Pentose phosphate pathway in an organism or community that the file does not name
Subsystem of model_Formicicum_BIT2 (pg42876/Formicicum_project), a genome-scale metabolic model of an organism or community that the file does not name. It holds 3 reactions and 3 genes.
The model file names no subsystems; reactions are grouped by the subsystem or pathway that their identifiers have in BiGG, VMH, KEGG or MetaCyc, so a group may be only a fragment of its pathway.

- Alpha-D-Ribose 5-phosphate <-> D-Ribulose 5-phosphate in the cytosol. r5p_c ⇌ ru5p__D_c (EC 5.3.1.6), encoded by EKF86446.
- H2O + Sedoheptulose 1,7-bisphosphate -> Sedoheptulose 7-phosphate + Phosphate in the cytosol. h2o_c + s17bp_c → pi_c + s7p_c (EC 3.1.3.11, 3.1.3.37), encoded by EKF85226.
- 6-Phospho-D-gluconate -> 2-Dehydro-3-deoxy-D-gluconate 6-phosphate + H2O in the cytosol. 6pgc_c → 2ddg6p_c + h2o_c (EC 4.2.1.12), encoded by EKF86959.